One subsystem of 1232428.0 (lanl/friendlyNets), a genome-scale metabolic model of Megasphaera massiliensis: 6 reactions and 5 genes.
The model file names no subsystems; reactions are grouped by the subsystem or pathway that their identifiers have in BiGG, VMH, KEGG or MetaCyc, so a group may be only a fragment of its pathway.

reaction | equation | compartment | EC | gene rule | PMID
NAD-dependent threonine 4-phosphate dehydrogenase | 4-(Phosphonooxy)-threonine + NAD <=> 2-Amino-3-oxo-4-phosphonooxybutyrate + NADH + H+ | cytosol | 1.1.1.262 | UBS52959.1 | -
ATP:pyridoxal 5'-phosphotransferase | Pyridoxal + ATP => Pyridoxal phosphate + ADP + H+ | cytosol | 2.7.1.35 | UBS53437.1 or UBS52939.1 | -
O-Phospho-4-hydroxy-L-threonine phospho-lyase (adding water) | H2O + 4-(Phosphonooxy)-threonine => 4-Hydroxy-L-threonine + Phosphate | cytosol | 4.2.3.1 | UBS53903.1 | -
ATP:pyridoxine 5'-phosphotransferase | Pyridoxol + ATP => Pyridoxine phosphate + ADP + H+ | cytosol | 2.7.1.-, 2.7.1.35 | UBS53437.1 or UBS52939.1 | -
ATP:pyridoxal 5'-phosphotransferase | PM + ATP => Pyridoxamine phosphate + ADP + H+ | cytosol | 2.7.1.35 | UBS53437.1 or UBS52939.1 | -
O-Phospho-4-hydroxy-L-threonine:2-oxoglutarate aminotransferase | 2-Oxoglutarate + 4-(Phosphonooxy)-threonine <=> 2-Oxo-3-hydroxy-4-phosphobutanoate + L-Glutamate | cytosol | 2.6.1.52 | UBS53189.1 | -

Genes: UBS52959.1, UBS53437.1, UBS52939.1, UBS53903.1, UBS53189.1

Subsystem: Vitamin B6 metabolism